Mycoplasmoidaceae_MAG_02__testmultiplegenomes_RAST_fbamodel_SEED_model (TheMEMOLab/SalmonMicrobialGenomeAtlas_SMGA): Carbon fixation in photosynthetic organisms
Organism: an organism or community that the file does not name
3 reactions and 3 genes.
The model file names no subsystems; reactions are grouped by the subsystem or pathway that their identifiers have in BiGG, VMH, KEGG or MetaCyc, so a group may be only a fragment of its pathway.

1. Sedoheptulose 1,7-bisphosphate D-glyceraldehyde-3-phosphate-lyase, EC 4.1.2.-, 4.1.2.13
   Sedoheptulose 1,7-bisphosphate ⇌ Glycerone-phosphate + D-Erythrose4-phosphate  (cytosol_0)
   Genes: Mycoplasmoidaceae_MAG_02__testmultiplegenomes.RAST.CDS.532 or Mycoplasmoidaceae_MAG_02__testmultiplegenomes.RAST.CDS.531

2. D Fructose 6 phosphate D glyceraldehyde 3 phosphate glycolaldehyde transferase, EC 2.2.1.1
   D-fructose-6-phosphate + Glyceraldehyde3-phosphate ⇌ D-Xylulose5-phosphate + D-Erythrose4-phosphate  (cytosol_0)
   Genes: Mycoplasmoidaceae_MAG_02__testmultiplegenomes.RAST.CDS.763

3. Sedoheptulose 1,7-bisphosphate 1-phosphohydrolase, EC 3.1.3.11, 3.1.3.37
   H2O + Sedoheptulose 1,7-bisphosphate → Sedoheptulose7-phosphate + Phosphate  (cytosol_0)
   Genes: unknown gene